A KEGG organism pathway
Organism: Wigglesworthia glossinidia endosymbiont of Glossina brevipalpis (Prokaryotes > Bacteria > Enterobacteria > Wigglesworthia)
Genes are placed on KEGG's reference pathway by orthology. The organism may not use every step.

## Reaction sequence 1
Step 1: L-Glutamate => gamma-L-Glutamyl-L-cysteine. ATP + L-Glutamate + L-Cysteine <=> ADP + Orthophosphate + gamma-L-Glutamyl-L-cysteine (R00894, EC 6.3.2.2). Catalysed by glutamate---cysteine ligase: gshA.
Step 2: gamma-L-Glutamyl-L-cysteine => Glutathione. ATP + gamma-L-Glutamyl-L-cysteine + Glycine <=> ADP + Orthophosphate + Glutathione (R00497, EC 6.3.2.3). Catalysed by glutathione synthase: gshB.

## Further reactions
- Cys-Gly => Glycine + L-Cysteine. Cys-Gly + H2O <=> L-Cysteine + Glycine (R00899, EC 3.4.11.1). Catalysed by leucyl aminopeptidase: pepA.
- R-S-Cysteinylglycine => S-Substituted L-cysteine + Glycine. R-S-Cysteinylglycine + H2O <=> S-Substituted L-cysteine + Glycine (R04951, EC 3.4.11.1). Catalysed by leucyl aminopeptidase: pepA.

The pathway described above: Glutathione metabolism - Wigglesworthia glossinidia endosymbiont of Glossina brevipalpis
KEGG pathway wbr00480
Class: Metabolism > Metabolism of other amino acids

## Modules complete in this genome
- Glutathione biosynthesis, glutamate => glutathione (M00118)
